One subsystem of phaeogem Ectocarpus sp2 MALE, a genome-scale metabolic model of Ectocarpus: 3 reactions and 12 genes.

1. AMP:pyrophosphate phosphoribosyltransferase
   adenine + 5-phospho-α-D-ribose 1-diphosphate → AMP + diphosphate  (cytosol)
   Genes: Ecto_sp2_M_contig6875_13856_1

2. Pyrophosphate phosphohydrolase
   H2O + diphosphate → H+ + 2 phosphate  (cytosol)
   Genes: (Ecto_sp2_M_contig1731_4462_1) or (Ecto_sp2_M_contig1409_2863_1) or (Ecto_sp2_M_contig1409_2862_1) or (Ecto_sp2_M_contig3151_8436_1) or (Ecto_sp2_M_contig2890_7857_1) or (Ecto_sp2_M_contig1289_2116_1) or (Ecto_sp2_M_contig3960_9852_1) or (Ecto_sp2_M_contig11678_1273_1) or (Ecto_sp2_M_contig409_10070_1) or (Ecto_sp2_M_contig3496_9036_1)

3. phosphoribosyl 1,2-cyclic phosphodiesterase
   5-phospho-α-D-ribose 1,2-cyclic phosphate + H2O → H+ + α-D-ribose 1,5-bisphosphate  (cytosol)
   Genes: Ecto_sp2_M_contig156_3660_1

Genes: Ecto_sp2_M_contig6875_13856_1, Ecto_sp2_M_contig1731_4462_1, Ecto_sp2_M_contig1409_2863_1, Ecto_sp2_M_contig1409_2862_1, Ecto_sp2_M_contig3151_8436_1, Ecto_sp2_M_contig2890_7857_1, Ecto_sp2_M_contig1289_2116_1, Ecto_sp2_M_contig3960_9852_1, Ecto_sp2_M_contig11678_1273_1, Ecto_sp2_M_contig409_10070_1, Ecto_sp2_M_contig3496_9036_1, Ecto_sp2_M_contig156_3660_1

Subsystem: glyphosate degradation III